A KEGG organism pathway
Organism: Pochonia chlamydosporia (Eukaryotes > Fungi > Ascomycetes > Sordariomycetes)
Projected from a reference pathway through KEGG orthologs, so not all of it need apply to this organism.
Only part of this genome's gene assignments is listed here. (part 2 of 2)

Further reactions:
* 3-Phospho-D-glycerate <=> 3-Phosphonooxypyruvate. 3-Phospho-D-glycerate + NAD+ <=> 3-Phosphonooxypyruvate + NADH + H+ (R01513, EC 1.1.1.95). Catalysed by D-3-phosphoglycerate dehydrogenase / 2-oxoglutarate reductase: VFPPC_01563, VFPPC_09781.
* D-Fructose 6-phosphate <=> D-Erythrose 4-phosphate. D-Fructose 6-phosphate + Orthophosphate <=> Acetyl phosphate + D-Erythrose 4-phosphate + H2O (R00761, EC 4.1.2.22). Catalysed by xylulose-5-phosphate/fructose-6-phosphate phosphoketolase: VFPPC_05716, VFPPC_08088.
* D-Ribose 5-phosphate <=> 5-Phospho-alpha-D-ribose 1-diphosphate. ATP + D-Ribose 5-phosphate <=> AMP + 5-Phospho-alpha-D-ribose 1-diphosphate (R01049, EC 2.7.6.1). Catalysed by ribose-phosphate pyrophosphokinase: VFPPC_01032, VFPPC_07104, VFPPC_13125.
* L-Pipecolate <=> (S)-2,3,4,5-Tetrahydropyridine-2-carboxylate. L-Pipecolate + Oxygen <=> (S)-2,3,4,5-Tetrahydropyridine-2-carboxylate + Hydrogen peroxide (R02204, EC 1.5.3.7). Catalysed by sarcosine oxidase / L-pipecolate oxidase: VFPPC_01404, VFPPC_01439, VFPPC_06597, VFPPC_10777, VFPPC_11147, VFPPC_14816, VFPPC_15035.
* Hydrogen sulfide + O-Acetyl-L-serine <=> Acetate + L-Cysteine. O-Acetyl-L-serine + Hydrogen sulfide <=> L-Cysteine + Acetate (R00897, EC 2.5.1.47). Catalysed by cysteine synthase: VFPPC_02737, VFPPC_08379; O-acetylhomoserine/O-acetylserine sulfhydrylase: VFPPC_01881.
* L-Serine <=> 5,10-Methylenetetrahydromethanopterin. L-Serine + 5,6,7,8-Tetrahydromethanopterin <=> 5,10-Methylenetetrahydromethanopterin + Glycine + H2O (R09099, EC 2.1.2.1). Catalysed by glycine hydroxymethyltransferase: VFPPC_07465, VFPPC_16041.
* 2-Phospho-D-glycerate <=> 3-Phospho-D-glycerate (R01518, EC 5.4.2.12). Catalysed by 2,3-bisphosphoglycerate-independent phosphoglycerate mutase: VFPPC_07973.
* alpha-D-Glucose 6-phosphate <=> beta-D-Fructose 6-phosphate (R02740, EC 5.3.1.9). Catalysed by glucose-6-phosphate isomerase: VFPPC_07485.
* Phenylacetic acid <=> 2-Hydroxyphenylacetate. Phenylacetic acid + [Reduced NADPH---hemoprotein reductase] + Oxygen <=> 2-Hydroxyphenylacetate + [Oxidized NADPH---hemoprotein reductase] + H2O (R05487, EC 1.14.14.54). Catalysed by phenylacetate 2-hydroxylase: VFPPC_06705.
* Homogentisate <=> 4-Maleylacetoacetate. Homogentisate + Oxygen <=> 4-Maleylacetoacetate (R02519, EC 1.13.11.5). Catalysed by homogentisate 1,2-dioxygenase: VFPPC_01270, VFPPC_08542.
* 4-Maleylacetoacetate <=> 4-Fumarylacetoacetate (R03181, EC 5.2.1.2). Catalysed by maleylacetoacetate isomerase: VFPPC_03227.
* 2,5-Dihydroxybenzoate <=> Maleylpyruvate. 2,5-Dihydroxybenzoate + Oxygen <=> Maleylpyruvate (R02656, EC 1.13.11.4). Catalysed by gentisate 1,2-dioxygenase: VFPPC_06135, VFPPC_10395.
* 3-Fumarylpyruvate <=> Fumarate + Pyruvate. 3-Fumarylpyruvate + H2O <=> Fumarate + Pyruvate (R01085, EC 3.7.1.5). Catalysed by acylpyruvate hydrolase: VFPPC_15082.
* Benzoate <=> 4-Hydroxybenzoate. Benzoate + [Reduced NADPH---hemoprotein reductase] + Oxygen <=> 4-Hydroxybenzoate + [Oxidized NADPH---hemoprotein reductase] + H2O (R01295, EC 1.14.14.92). Catalysed by benzoate 4-monooxygenase: VFPPC_03315.
* Phenol <=> Catechol. Phenol + Oxygen + NADPH + H+ <=> Catechol + NADP+ + H2O (R00815, EC 1.14.13.7). Catalysed by phenol 2-monooxygenase (NADPH): VFPPC_05927, VFPPC_10650, VFPPC_14717.
* Formate <=> CO2. Formate + NAD+ <=> H+ + CO2 + NADH (R00519, EC 1.17.1.9). Catalysed by formate dehydrogenase: VFPPC_05974.
* 2,3-Dihydroxybenzoate <=> Catechol. 2,3-Dihydroxybenzoate <=> Catechol + CO2 (R00821, EC 4.1.1.46). Catalysed by 2,3-dihydroxybenzoate decarboxylase: VFPPC_14285.
* S-(Hydroxymethyl)glutathione <=> S-Formylglutathione. S-(Hydroxymethyl)glutathione + NAD+ <=> S-Formylglutathione + NADH + H+ (R06983, EC 1.1.1.284). Catalysed by S-(hydroxymethyl)glutathione dehydrogenase / alcohol dehydrogenase: VFPPC_18103.
* S-Formylglutathione <=> Formate. S-Formylglutathione + H2O <=> Formate + Glutathione (R00527, EC 3.1.2.12). Catalysed by S-formylglutathione hydrolase: VFPPC_02596.
* 5-Methyltetrahydrofolate <=> 5,10-Methylenetetrahydrofolate. 5-Methyltetrahydrofolate + NADP+ <=> 5,10-Methylenetetrahydrofolate + NADPH + H+ (R01224, EC 1.5.1.53). Catalysed by methylenetetrahydrofolate reductase (NADPH): VFPPC_09868, VFPPC_13512.
* 3-Cresol <=> 2,3-Dihydroxytoluene. 3-Cresol + Oxygen + NADPH + H+ <=> 2,3-Dihydroxytoluene + NADP+ + H2O (R03566, EC 1.14.13.7). Catalysed by phenol 2-monooxygenase (NADPH): VFPPC_05927, VFPPC_10650, VFPPC_14717.
* D-Gluconic acid <=> 6-Phospho-D-gluconate. ATP + D-Gluconic acid <=> ADP + 6-Phospho-D-gluconate (R01737, EC 2.7.1.12). Catalysed by gluconokinase: VFPPC_00561, VFPPC_10294.
* 2-Dehydro-3-deoxy-D-gluconate <=> (4S)-4,6-Dihydroxy-2,5-dioxohexanoate. 2-Dehydro-3-deoxy-D-gluconate + NAD+ <=> (4S)-4,6-Dihydroxy-2,5-dioxohexanoate + NADH + H+ (R01542, EC 1.1.1.127). Catalysed by 2-dehydro-3-deoxy-D-gluconate 5-dehydrogenase: VFPPC_06689, VFPPC_09647.
* Xanthine <=> Urate. Xanthine + NAD+ + H2O <=> Urate + NADH + H+ (R02103, EC 1.17.1.4). Catalysed by xanthine dehydrogenase/oxidase: VFPPC_02091.
* Urate <=> 5-Hydroxyisourate. Urate + Oxygen + H2O <=> 5-Hydroxyisourate + Hydrogen peroxide (R02106, EC 1.7.3.3). Catalysed by urate oxidase: VFPPC_14369.
* 5-Hydroxyisourate <=> 5-Hydroxy-2-oxo-4-ureido-2,5-dihydro-1H-imidazole-5-carboxylate. 5-Hydroxyisourate + H2O <=> 5-Hydroxy-2-oxo-4-ureido-2,5-dihydro-1H-imidazole-5-carboxylate (R06601, EC 3.5.2.17). Catalysed by 5-hydroxyisourate hydrolase: VFPPC_03075.
* (S)-Allantoin <=> Allantoate. (S)-Allantoin + H2O <=> Allantoate (R02425, EC 3.5.2.5). Catalysed by allantoinase: VFPPC_04196.
* Urea <=> Cyanamide. Urea <=> Cyanamide + H2O (R00778, EC 4.2.1.69). Catalysed by cyanamide hydratase: VFPPC_05364.
* Urea <=> HCO3- + Ammonia. Urea + 2 H2O <=> HCO3- + 2 Ammonia (R13420, EC 3.5.1.5). Catalysed by urease: VFPPC_04616.
* Ammonia <=> L-Glutamine. ATP + L-Glutamate + Ammonia <=> ADP + Orthophosphate + L-Glutamine (R00253, EC 6.3.1.2). Catalysed by glutamine synthetase: VFPPC_03096, VFPPC_09978.
* (S)-Ureidoglycine <=> (S)-Ureidoglycolate. (S)-Ureidoglycine + H2O <=> (S)-Ureidoglycolate + Ammonia (R05554, EC 3.5.3.26). Catalysed by (S)-ureidoglycine aminohydrolase: VFPPC_06683.
* 1,3,7-Trimethyluric acid <=> 3,6,8-Trimethylallantoin. 1,3,7-Trimethyluric acid + Oxygen + 2 H2O <=> 3,6,8-Trimethylallantoin + CO2 + Hydrogen peroxide (R07981, EC 1.7.3.3). Catalysed by urate oxidase: VFPPC_14369.
* Acrylic acid <=> Acrylamide. Acrylic acid + Ammonia <=> Acrylamide + H2O (R05551, EC 3.5.1.4). Catalysed by amidase: VFPPC_00041, VFPPC_00203, VFPPC_00850, VFPPC_01727, VFPPC_01822, VFPPC_03795, VFPPC_03854, VFPPC_06514, VFPPC_06520, VFPPC_06966, VFPPC_07278, VFPPC_07510, VFPPC_08816, VFPPC_09152, VFPPC_10824, VFPPC_10845, VFPPC_11083, VFPPC_12390, VFPPC_13455, VFPPC_15732, VFPPC_16753.
* Sulfate <=> Adenylyl sulfate. ADP + Sulfate <=> Orthophosphate + Adenylyl sulfate (R00530, EC 2.7.7.5). Catalysed by sulfate adenylyltransferase (ADP) / ATP adenylyltransferase: VFPPC_02199.
* 3'-Phosphoadenylyl sulfate <=> Adenylyl sulfate. 3'-Phosphoadenylyl sulfate + H2O <=> Adenylyl sulfate + Orthophosphate (R00508, EC 3.1.3.7). Catalysed by 3'(2'), 5'-bisphosphate nucleotidase: VFPPC_01611, VFPPC_02389, VFPPC_13386.
* Sulfite <=> Sulfate. Sulfite + Oxygen + H2O <=> Sulfate + Hydrogen peroxide (R00533, EC 1.8.3.1). Catalysed by sulfite oxidase: VFPPC_09307, VFPPC_09746.
* O-Succinyl-L-homoserine + Hydrogen sulfide <=> L-Homocysteine + Succinate (R01288, EC 2.5.1.48). Catalysed by cystathionine gamma-synthase: VFPPC_03107, VFPPC_08189, VFPPC_16763.
* Hydrogen sulfide <=> S-Sulfanylglutathione. Hydrogen sulfide + Glutathione + Quinone <=> S-Sulfanylglutathione + Hydroquinone (R11929, EC 1.8.5.8). Catalysed by eukaryotic sulfide quinone oxidoreductase: VFPPC_10890.
* Methanol <=> Formaldehyde. Methanol + Oxygen <=> Formaldehyde + Hydrogen peroxide (R00608, EC 1.1.3.13). Catalysed by alcohol oxidase: VFPPC_14802.
* Thiosulfate <=> Sulfite. Thiosulfate + Cyanide ion <=> Sulfite + Thiocyanate (R01931, EC 2.8.1.1). Catalysed by thiosulfate/3-mercaptopyruvate sulfurtransferase: VFPPC_13017.
* D-Glucose 1-phosphate <=> UDP-glucose. UTP + D-Glucose 1-phosphate <=> Diphosphate + UDP-glucose (R00289, EC 2.7.7.9). Catalysed by UTP--glucose-1-phosphate uridylyltransferase: VFPPC_00414.
* UDP-glucose <=> UDP-glucuronate. UDP-glucose + H2O + 2 NAD+ <=> UDP-glucuronate + 2 NADH + 2 H+ (R00286, EC 1.1.1.22). Catalysed by UDPglucose 6-dehydrogenase: VFPPC_07195.
* O-Phospho-L-serine <=> L-Serine. O-Phospho-L-serine + H2O <=> L-Serine + Orthophosphate (R00582, EC 3.1.3.3). Catalysed by phosphoserine phosphatase: VFPPC_08624.
* Ethanol <=> Acetaldehyde. Ethanol + NADP+ <=> Acetaldehyde + NADPH + H+ (R00746, EC 1.1.1.2). Catalysed by alcohol dehydrogenase (NADP+): VFPPC_02157, VFPPC_05715, VFPPC_06384, VFPPC_16715.
* Ethanol <=> Acetaldehyde. Ethanol + NAD+ <=> Acetaldehyde + NADH + H+ (R00754, EC 1.1.1.1). Catalysed by S-(hydroxymethyl)glutathione dehydrogenase / alcohol dehydrogenase: VFPPC_18103; alcohol dehydrogenase, propanol-preferring: VFPPC_01046, VFPPC_03898, VFPPC_05706, VFPPC_06540, VFPPC_10725.
* D-Fructose <=> D-Fructose 1-phosphate. ATP + D-Fructose <=> ADP + D-Fructose 1-phosphate (R00866, EC 2.7.1.3). Catalysed by ketohexokinase: VFPPC_09892.
* D-Fructose 1-phosphate <=> Glycerone phosphate. D-Fructose 1-phosphate <=> Glycerone phosphate + D-Glyceraldehyde (R02568, EC 4.1.2.13). Catalysed by fructose-bisphosphate aldolase, class II: VFPPC_05083, VFPPC_05459, VFPPC_08314.
* alpha-D-Glucose <=> beta-D-Glucose (R01602, EC 5.1.3.3). Catalysed by aldose 1-epimerase: VFPPC_01857, VFPPC_14332.
* D-Glucono-1,5-lactone <=> D-Gluconic acid. D-Glucono-1,5-lactone + H2O <=> D-Gluconic acid (R01519, EC 3.1.1.17). Catalysed by gluconolactonase: VFPPC_05309.
* beta-D-Glucose <=> beta-D-Glucose 6-phosphate. ATP + beta-D-Glucose <=> ADP + beta-D-Glucose 6-phosphate (R01600, EC 2.7.1.1). Catalysed by hexokinase: VFPPC_01459, VFPPC_08523, VFPPC_10849, VFPPC_14971, VFPPC_15123.
* alpha-D-Glucose <=> alpha-D-Glucose 6-phosphate. ATP + alpha-D-Glucose <=> ADP + alpha-D-Glucose 6-phosphate (R01786, EC 2.7.1.1). Catalysed by hexokinase: VFPPC_01459, VFPPC_08523, VFPPC_10849, VFPPC_14971, VFPPC_15123.
* D-Glucose 1-phosphate <=> alpha-D-Glucose 6-phosphate (R00959, EC 5.4.2.2). Catalysed by phosphoglucomutase: VFPPC_15095.
* myo-Inositol <=> 2,4,6/3,5-Pentahydroxycyclohexanone. myo-Inositol + NAD+ <=> 2,4,6/3,5-Pentahydroxycyclohexanone + NADH + H+ (R01183, EC 1.1.1.18). Catalysed by myo-inositol 2-dehydrogenase / D-chiro-inositol 1-dehydrogenase: VFPPC_01240, VFPPC_06104.
* Pyridoxine <=> Pyridoxal. Pyridoxine + NADP+ <=> Pyridoxal + NADPH + H+ (R01708, EC 1.1.1.65). Catalysed by pyridoxine 4-dehydrogenase: VFPPC_00331, VFPPC_14230.
* Pyridoxamine <=> Pyridoxal. Pyridoxamine + H2O + Oxygen <=> Pyridoxal + Ammonia + Hydrogen peroxide (R01710, EC 1.4.3.5). Catalysed by pyridoxamine 5'-phosphate oxidase: VFPPC_05595, VFPPC_16427.
* Pyridoxine <=> Pyridoxal. Pyridoxine + Oxygen <=> Pyridoxal + Hydrogen peroxide (R01711, EC 1.4.3.5). Catalysed by pyridoxamine 5'-phosphate oxidase: VFPPC_05595, VFPPC_16427.
* L-Homoserine <=> O-Phospho-L-homoserine. ATP + L-Homoserine <=> ADP + O-Phospho-L-homoserine (R01771, EC 2.7.1.39). Catalysed by homoserine kinase: VFPPC_09464.
* O-Phospho-L-homoserine <=> L-Threonine. O-Phospho-L-homoserine + H2O <=> L-Threonine + Orthophosphate (R01466, EC 4.2.3.1). Catalysed by threonine synthase: VFPPC_12966.
* L-Threonine <=> Glycine. L-Threonine <=> Glycine + Acetaldehyde (R00751, EC 4.1.2.48). Catalysed by threonine aldolase: VFPPC_00059, VFPPC_01691, VFPPC_04219, VFPPC_07189.
* L-Homoserine <=> L-Aspartate 4-semialdehyde. L-Homoserine + NAD+ <=> L-Aspartate 4-semialdehyde + NADH + H+ (R01773, EC 1.1.1.3). Catalysed by homoserine dehydrogenase: VFPPC_01642.
* L-Homoserine <=> L-Aspartate 4-semialdehyde. L-Homoserine + NADP+ <=> L-Aspartate 4-semialdehyde + NADPH + H+ (R01775, EC 1.1.1.3). Catalysed by homoserine dehydrogenase: VFPPC_01642.
* L-Homoserine <=> O-Succinyl-L-homoserine. Succinyl-CoA + L-Homoserine <=> CoA + O-Succinyl-L-homoserine (R01777, EC 2.3.1.46). Catalysed by homoserine O-acetyltransferase/O-succinyltransferase: VFPPC_07625.
* Pectate <=> Digalacturonate. Pectate + H2O <=> Digalacturonate + Pectate (R02360, EC 3.2.1.15). Catalysed by polygalacturonase: VFPPC_10460.
* L-Rhamnofuranose <=> L-Rhamnono-1,4-lactone. L-Rhamnofuranose + NAD+ <=> L-Rhamnono-1,4-lactone + NADH + H+ (R03942, EC 1.1.1.173). Catalysed by L-rhamnose 1-dehydrogenase: VFPPC_07453.
* L-Rhamnono-1,4-lactone <=> L-Rhamnonate. L-Rhamnono-1,4-lactone + H2O <=> L-Rhamnonate (R03772, EC 3.1.1.65). Catalysed by L-rhamnono-1,4-lactonase: VFPPC_07381.
* L-Rhamnonate <=> 2-Dehydro-3-deoxy-L-rhamnonate. L-Rhamnonate <=> 2-Dehydro-3-deoxy-L-rhamnonate + H2O (R03774, EC 4.2.1.90). Catalysed by L-rhamnonate dehydratase: VFPPC_07452.
* 2-Dehydro-3-deoxy-L-rhamnonate <=> (S)-Lactaldehyde. 2-Dehydro-3-deoxy-L-rhamnonate <=> (S)-Lactaldehyde + Pyruvate (R02261, EC 4.1.2.53). Catalysed by 2-keto-3-deoxy-L-rhamnonate aldolase: VFPPC_09465.
* 3-Hydroxyphenylacetate <=> Homogentisate. 3-Hydroxyphenylacetate + Oxygen + NADPH + H+ <=> Homogentisate + NADP+ + H2O (R02517, EC 1.14.13.63). Catalysed by 3-hydroxyphenylacetate 6-hydroxylase: VFPPC_09674.
* epsilon-Caprolactone <=> 6-Hydroxyhexanoic acid. epsilon-Caprolactone + H2O <=> 6-Hydroxyhexanoic acid (R03751, EC 3.1.1.17). Catalysed by gluconolactonase: VFPPC_05309.
* 6-Hydroxyhexanoic acid <=> Adipate semialdehyde. 6-Hydroxyhexanoic acid + NADP+ <=> Adipate semialdehyde + NADPH + H+ (R05231, EC 1.1.1.2). Catalysed by alcohol dehydrogenase (NADP+): VFPPC_02157, VFPPC_05715, VFPPC_06384, VFPPC_16715.
* 4-Nitrophenyl phosphate <=> 4-Nitrophenol. 4-Nitrophenyl phosphate + H2O <=> 4-Nitrophenol + Orthophosphate (R03024, EC 3.1.3.41). Catalysed by 4-nitrophenyl phosphatase: VFPPC_02670.
* 3-Carboxy-2,5-dihydro-5-oxofuran-2-acetate <=> 3-Carboxy-cis,cis-muconate (R03308, EC 5.5.1.5). Catalysed by carboxy-cis,cis-muconate cyclase: VFPPC_05325, VFPPC_13112.
* 2-Carboxy-2,5-dihydro-5-oxofuran-2-acetate <=> 2-Oxo-2,3-dihydrofuran-5-acetate. 2-Carboxy-2,5-dihydro-5-oxofuran-2-acetate <=> 2-Oxo-2,3-dihydrofuran-5-acetate + CO2 (R03470, EC 4.1.1.44). Catalysed by 4-carboxymuconolactone decarboxylase: VFPPC_10773.
* D-Allose 6-phosphate <=> D-Allulose 6-phosphate (R09030, EC 5.3.1.6). Catalysed by ribose 5-phosphate isomerase B: VFPPC_03186.
* 3-Hydroxy-3-(4-methylpent-3-en-1-yl)glutaryl-CoA <=> 7-Methyl-3-oxo-6-octenoyl-CoA. 3-Hydroxy-3-(4-methylpent-3-en-1-yl)glutaryl-CoA <=> 7-Methyl-3-oxo-6-octenoyl-CoA + Acetate (R08090, EC 4.1.3.4). Catalysed by hydroxymethylglutaryl-CoA lyase: VFPPC_01855, VFPPC_11053.
* Protoanemonin <=> cis-Acetylacrylate. Protoanemonin + H2O <=> cis-Acetylacrylate (R05510, EC 3.1.1.45). Catalysed by carboxymethylenebutenolidase: VFPPC_13806.
* cis-4-Carboxymethylenebut-2-en-4-olide <=> 2-Maleylacetate. cis-4-Carboxymethylenebut-2-en-4-olide + H2O <=> 2-Maleylacetate (R03893, EC 3.1.1.45). Catalysed by carboxymethylenebutenolidase: VFPPC_13806.
* Parathion <=> Paraoxon. Parathion + [Reduced NADPH---hemoprotein reductase] + Oxygen <=> Paraoxon + [Oxidized NADPH---hemoprotein reductase] + Sulfur + H2O (R05259, EC 1.14.14.1). Catalysed by cytochrome P450 / NADPH-cytochrome P450 reductase: VFPPC_03563.
* Chloroacetaldehyde <=> Chloroacetic acid. Chloroacetaldehyde + NAD+ + H2O <=> Chloroacetic acid + NADH + H+ (R05286, EC 1.2.1.3). Catalysed by aldehyde dehydrogenase (NAD+): VFPPC_00069, VFPPC_00882, VFPPC_02061, VFPPC_02636, VFPPC_04116, VFPPC_07157, VFPPC_09723, VFPPC_13519, VFPPC_16708, VFPPC_16943.
* Chloroacetic acid <=> Glycolate. Chloroacetic acid + H2O <=> Glycolate + Hydrochloric acid (R05287, EC 3.8.1.2). Catalysed by 2-haloacid dehalogenase: VFPPC_08015, VFPPC_14227.
* trans-3-Chloro-2-propene-1-ol <=> trans-3-Chloroallyl aldehyde. trans-3-Chloro-2-propene-1-ol + NAD+ <=> trans-3-Chloroallyl aldehyde + NADH + H+ (R05233, EC 1.1.1.1). Catalysed by S-(hydroxymethyl)glutathione dehydrogenase / alcohol dehydrogenase: VFPPC_18103; alcohol dehydrogenase, propanol-preferring: VFPPC_01046, VFPPC_03898, VFPPC_05706, VFPPC_06540, VFPPC_10725.
* trans-3-Chloroallyl aldehyde <=> trans-3-Chloroacrylic acid. trans-3-Chloroallyl aldehyde + H2O <=> trans-3-Chloroacrylic acid + 2 H+ (R05237, EC 1.2.1.3). Catalysed by aldehyde dehydrogenase (NAD+): VFPPC_00069, VFPPC_00882, VFPPC_02061, VFPPC_02636, VFPPC_04116, VFPPC_07157, VFPPC_09723, VFPPC_13519, VFPPC_16708, VFPPC_16943.
* cis-3-Chloro-2-propene-1-ol <=> cis-3-Chloroallyl aldehyde. cis-3-Chloro-2-propene-1-ol + NAD+ <=> cis-3-Chloroallyl aldehyde + NADH + H+ (R05234, EC 1.1.1.1). Catalysed by S-(hydroxymethyl)glutathione dehydrogenase / alcohol dehydrogenase: VFPPC_18103; alcohol dehydrogenase, propanol-preferring: VFPPC_01046, VFPPC_03898, VFPPC_05706, VFPPC_06540, VFPPC_10725.
* cis-3-Chloroallyl aldehyde <=> cis-3-Chloroacrylic acid. cis-3-Chloroallyl aldehyde + H2O <=> cis-3-Chloroacrylic acid + 2 H+ (R05238, EC 1.2.1.3). Catalysed by aldehyde dehydrogenase (NAD+): VFPPC_00069, VFPPC_00882, VFPPC_02061, VFPPC_02636, VFPPC_04116, VFPPC_07157, VFPPC_09723, VFPPC_13519, VFPPC_16708, VFPPC_16943.
* 2,4-Dichlorophenoxyacetate <=> 2,4-Dichlorophenol. 2,4-Dichlorophenoxyacetate + 2-Oxoglutarate + Oxygen <=> 2,4-Dichlorophenol + Glyoxylate + Succinate + CO2 (R05419, EC 1.14.11.-). Catalysed by 2,4-dichlorophenoxyacetate dioxygenase: VFPPC_11238.
* 4-Chlorophenoxyacetate <=> 4-Chlorophenol. 4-Chlorophenoxyacetate + 2-Oxoglutarate + Oxygen <=> 4-Chlorophenol + Glyoxylate + Succinate + CO2 (R05493, EC 1.14.11.-). Catalysed by 2,4-dichlorophenoxyacetate dioxygenase: VFPPC_11238.
* 4-Chlorocatechol <=> 3-Chloro-cis,cis-muconate. 4-Chlorocatechol + Oxygen <=> 3-Chloro-cis,cis-muconate (R04258, EC 1.13.11.1). Catalysed by catechol 1,2-dioxygenase: VFPPC_01565, VFPPC_07691.
* cis-2-Chloro-4-carboxymethylenebut-2-en-1,4-olide <=> 2-Chloromaleylacetate. cis-2-Chloro-4-carboxymethylenebut-2-en-1,4-olide + H2O <=> 2-Chloromaleylacetate (R05511, EC 3.1.1.45). Catalysed by carboxymethylenebutenolidase: VFPPC_13806.
* trans-4-Carboxymethylenebut-2-en-4-olide <=> 2-Maleylacetate. trans-4-Carboxymethylenebut-2-en-4-olide + H2O <=> 2-Maleylacetate (R06838, EC 3.1.1.45). Catalysed by carboxymethylenebutenolidase: VFPPC_13806.
* 2,5-Dichloro-carboxymethylenebut-2-en-4-olide <=> 2,5-Dichloro-4-oxohex-2-enedioate. 2,5-Dichloro-carboxymethylenebut-2-en-4-olide + H2O <=> 2,5-Dichloro-4-oxohex-2-enedioate (R06835, EC 3.1.1.45). Catalysed by carboxymethylenebutenolidase: VFPPC_13806.
* 1-Hydroxymethylnaphthalene <=> 1-Naphthaldehyde. 1-Hydroxymethylnaphthalene + NAD+ <=> 1-Naphthaldehyde + NADH + H+ (R06917, EC 1.1.1.1). Catalysed by S-(hydroxymethyl)glutathione dehydrogenase / alcohol dehydrogenase: VFPPC_18103; alcohol dehydrogenase, propanol-preferring: VFPPC_01046, VFPPC_03898, VFPPC_05706, VFPPC_06540, VFPPC_10725.
* (2-Naphthyl)methanol <=> 2-Naphthaldehyde. (2-Naphthyl)methanol + NAD+ <=> 2-Naphthaldehyde + NADH + H+ (R06927, EC 1.1.1.1). Catalysed by S-(hydroxymethyl)glutathione dehydrogenase / alcohol dehydrogenase: VFPPC_18103; alcohol dehydrogenase, propanol-preferring: VFPPC_01046, VFPPC_03898, VFPPC_05706, VFPPC_06540, VFPPC_10725.
* 2-Phenylacetamide <=> Phenylacetic acid. 2-Phenylacetamide + H2O <=> Phenylacetic acid + Ammonia (R02540, EC 3.5.1.4). Catalysed by amidase: VFPPC_00041, VFPPC_00203, VFPPC_00850, VFPPC_01727, VFPPC_01822, VFPPC_03795, VFPPC_03854, VFPPC_06514, VFPPC_06520, VFPPC_06966, VFPPC_07278, VFPPC_07510, VFPPC_08816, VFPPC_09152, VFPPC_10824, VFPPC_10845, VFPPC_11083, VFPPC_12390, VFPPC_13455, VFPPC_15732, VFPPC_16753.
* Phenylacetonitrile <=> Phenylacetic acid. Phenylacetonitrile + 2 H2O <=> Phenylacetic acid + Ammonia (R07855, EC 3.5.5.1). Catalysed by nitrilase: VFPPC_03171, VFPPC_11707.
* Benzonitrile <=> Benzoate. Benzonitrile + 2 H2O <=> Benzoate + Ammonia (R05591, EC 3.5.5.1). Catalysed by nitrilase: VFPPC_03171, VFPPC_11707.
* Benzamide <=> Benzoate. Benzamide + H2O <=> Benzoate + Ammonia (R05590, EC 3.5.1.4). Catalysed by amidase: VFPPC_00041, VFPPC_00203, VFPPC_00850, VFPPC_01727, VFPPC_01822, VFPPC_03795, VFPPC_03854, VFPPC_06514, VFPPC_06520, VFPPC_06966, VFPPC_07278, VFPPC_07510, VFPPC_08816, VFPPC_09152, VFPPC_10824, VFPPC_10845, VFPPC_11083, VFPPC_12390, VFPPC_13455, VFPPC_15732, VFPPC_16753.
* 3-Fluorocatechol <=> 2-Fluoro-cis,cis-muconate. 3-Fluorocatechol + Oxygen <=> 2-Fluoro-cis,cis-muconate (R08114, EC 1.13.11.1). Catalysed by catechol 1,2-dioxygenase: VFPPC_01565, VFPPC_07691.
* 5-Fluoromuconolactone <=> 2-Maleylacetate. 5-Fluoromuconolactone + H2O <=> 2-Maleylacetate + Hydrofluoric acid (R08120, EC 3.1.1.45). Catalysed by carboxymethylenebutenolidase: VFPPC_13806.
* 4-Fluorocatechol <=> 3-Fluoro-cis,cis-muconate. 4-Fluorocatechol + Oxygen <=> 3-Fluoro-cis,cis-muconate (R08115, EC 1.13.11.1). Catalysed by catechol 1,2-dioxygenase: VFPPC_01565, VFPPC_07691.
* 4-Fluoromuconolactone <=> 2-Maleylacetate. 4-Fluoromuconolactone + H2O <=> 2-Maleylacetate + Hydrofluoric acid (R08121, EC 3.1.1.45). Catalysed by carboxymethylenebutenolidase: VFPPC_13806.
* Tetrachlorocatechol <=> Tetrachloro-cis,cis-muconate. Tetrachlorocatechol + Oxygen <=> Tetrachloro-cis,cis-muconate (R09134, EC 1.13.11.1). Catalysed by catechol 1,2-dioxygenase: VFPPC_01565, VFPPC_07691.
* 2,3,5-Trichlorodienelactone <=> 2,3,5-Trichloromaleylacetate. 2,3,5-Trichlorodienelactone + H2O <=> 2,3,5-Trichloromaleylacetate (R09136, EC 3.1.1.45). Catalysed by carboxymethylenebutenolidase: VFPPC_13806.
* 3-Chloro-2-methyldienelactone <=> 3-Chloro-2-methylmaleylacetate. 3-Chloro-2-methyldienelactone + H2O <=> 3-Chloro-2-methylmaleylacetate (R09220, EC 3.1.1.45). Catalysed by carboxymethylenebutenolidase: VFPPC_13806.
* 2-Chloro-5-methyl-cis-dienelactone <=> 2-Chloro-5-methylmaleylacetate. 2-Chloro-5-methyl-cis-dienelactone + H2O <=> 2-Chloro-5-methylmaleylacetate (R09222, EC 3.1.1.45). Catalysed by carboxymethylenebutenolidase: VFPPC_13806.
* (R)-Lactate <=> Methylglyoxal. (R)-Lactate <=> Methylglyoxal + H2O (R09796, EC 4.2.1.130). Catalysed by D-lactate dehydratase: VFPPC_14945.
* 1D-chiro-Inositol <=> 1-Keto-D-chiro-inositol. 1D-chiro-Inositol + NAD+ <=> 1-Keto-D-chiro-inositol + NADH + H+ (R09951, EC 1.1.1.369). Catalysed by myo-inositol 2-dehydrogenase / D-chiro-inositol 1-dehydrogenase: VFPPC_01240, VFPPC_06104.
* L-Rhamnose <=> L-Rhamnono-1,4-lactone. L-Rhamnose + NADP+ <=> L-Rhamnono-1,4-lactone + NADPH + H+ (R10788, EC 1.1.1.377, 1.1.1.378). Catalysed by L-rhamnose 1-dehydrogenase: VFPPC_07453.
* L-Rhamnose <=> L-Rhamnono-1,4-lactone. L-Rhamnose + NAD+ <=> L-Rhamnono-1,4-lactone + NADH + H+ (R10995, EC 1.1.1.378). Catalysed by L-rhamnose 1-dehydrogenase: VFPPC_07453.
* Guanidine <=> Carboxyguanidine. ATP + Guanidine + HCO3- <=> ADP + Orthophosphate + Carboxyguanidine (R13626, EC 6.3.4.26). Catalysed by urea/guanidine carboxylase: VFPPC_03852, VFPPC_13829.

Other genes on the map:
* VFPPC_05642: CoA-transferase family III [K01796; EC 5.1.99.4]
* VFPPC_08655: isopenicillin N-CoA epimerase [K01796; EC 5.1.99.4]

The pathway described above: Microbial metabolism in diverse environments - Pochonia chlamydosporia
KEGG pathway pchm01120

Modules complete in this genome:
* Formaldehyde assimilation, xylulose monophosphate pathway (M00344)
* Pentose phosphate pathway (Pentose phosphate cycle) (M00004)
* Pentose phosphate pathway, oxidative phase, glucose-6P => ribulose-5P (M00006)
* Pentose phosphate pathway, non-oxidative phase, fructose-6P => ribose-5P (M00007)
* Assimilatory sulfate reduction, sulfate => H2S (M00176)
* Galacturonate degradation, fungi, galacturonate => glycerol (M00630)
* Assimilatory nitrate reduction, nitrate => ammonia (M00531)
